One subsystem of 33010.11 (emmamglass/PATHGENN), a genome-scale metabolic model of Cutibacterium avidum: 6 reactions and 1 gene.
The model file names no subsystems; reactions are grouped by the subsystem or pathway that their identifiers have in BiGG, VMH, KEGG or MetaCyc, so a group may be only a fragment of its pathway.
The model names genes by KEGG entries, such as pra:PALO_04255. These are probably homologs, not this organism's own genes.

1. 2-(2'-methylthio)ethylmalate hydroxymutase, EC 5.4.4.-
   2-(2'-Methylthio)ethylmalate ⇌ 3-(2'-Methylthio)ethylmalate  (cytosol)
   Genes: pra:PALO_04255

2. 2-(3'-methylthio)heptylmalate hydroxymutase, EC 5.4.4.-
   2-(7'-Methylthio)heptylmalate ⇌ 3-(7'-Methylthio)heptylmalate  (cytosol)
   Genes: pra:PALO_04255

3. 2-(3'-methylthio)butylmalate hydroxymutase, EC 5.4.4.-
   2-(4'-Methylthio)butylmalate ⇌ 3-(4'-Methylthio)butylmalate  (cytosol)
   Genes: pra:PALO_04255

4. 2-(3'-methylthio)pentylmalate hydroxymutase, EC 5.4.4.-
   2-(5'-Methylthio)pentylmalate ⇌ 3-(5'-Methylthio)pentylmalate  (cytosol)
   Genes: pra:PALO_04255

5. 2-(3'-methylthio)hexylmalate hydroxymutase, EC 5.4.4.-
   2-(6'-Methylthio)hexylmalate ⇌ 3-(6'-Methylthio)hexylmalate  (cytosol)
   Genes: pra:PALO_04255

6. 2-(3'-methylthio)propylmalate hydroxymutase, EC 5.4.4.-
   2-(3'-Methylthio)propylmalate ⇌ 3-(3'-Methylthio)propylmalate  (cytosol)
   Genes: pra:PALO_04255

Subsystem: Glucosinolate biosynthesis